# Metabolic pathways - Prunus avium (sweet cherry) (part 12 of 13)
KEGG pathway pavi01100
Organism: Prunus avium (sweet cherry) (Eukaryotes > Plants > Eudicots > Rose family)
Derived from the reference map by orthology, which does not show that the pathway is active here.

Further reactions
CDP-diacylglycerol <=> Phosphatidylglycerophosphate. CDP-diacylglycerol + sn-Glycerol 3-phosphate <=> CMP + Phosphatidylglycerophosphate (R01801, EC 2.7.8.5). Catalysed by CDP-diacylglycerol---glycerol-3-phosphate 3-phosphatidyltransferase: PGPS2 (110761070).
Phosphatidylglycerophosphate <=> Phosphatidylglycerol. Phosphatidylglycerophosphate + H2O <=> Phosphatidylglycerol + Orthophosphate (R02029, EC 3.1.3.27). Catalysed by phosphatidylglycerophosphatase: 110754865.
CDP-diacylglycerol + Phosphatidylglycerol <=> Cardiolipin. Phosphatidylglycerol + CDP-diacylglycerol <=> Cardiolipin + CMP (R02030, EC 2.7.8.41). Catalysed by cardiolipin synthase (CMP-forming): CLS (110763035).
D-Glucose 6-phosphate <=> D-Glucose. ATP + D-Glucose <=> ADP + D-Glucose 6-phosphate (R00299, EC 2.7.1.1). Catalysed by hexokinase: 110744381, 110751073, HKL1, HXK3, HKL3.
D-Glucose 6-phosphate <=> D-Fructose 6-phosphate (R00771, EC 5.3.1.9). Catalysed by glucose-6-phosphate isomerase: PGI1, 110767254.
D-Glucose 6-phosphate <=> 1D-myo-Inositol 3-phosphate (R07324, EC 5.5.1.4). Catalysed by myo-inositol-1-phosphate synthase: 110746601, 110746602.
Lactosylceramide <=> Glucosylceramide. Lactosylceramide + H2O <=> Glucosylceramide + D-Galactose (R03355, EC 3.2.1.23). Catalysed by beta-galactosidase: 110765218; beta-galactosidase: BGAL17.
Lactosylceramide sulfate <=> Gangliotriaosylceramide-II3 sulfate. Gangliotriaosylceramide-II3 sulfate + H2O <=> Lactosylceramide sulfate + N-Acetyl-D-galactosamine (R12963, EC 3.2.1.52). Catalysed by hexosaminidase: HEXO1, 110756681, HEXO2.
Glutathione <=> Cys-Gly. Glutathione + H2O <=> Cys-Gly + L-Glutamate (R00494, EC 3.4.19.13). Catalysed by gamma-glutamyltranspeptidase / glutathione hydrolase / leukotriene-C4 hydrolase: 110747899, 110751084, 110774412.
Cys-Gly <=> Glycine + L-Cysteine. Cys-Gly + H2O <=> L-Cysteine + Glycine (R00899, EC 3.4.11.1, 3.4.11.2). Catalysed by leucyl aminopeptidase: 110756922; aminopeptidase N: 110762452.
Glutathione <=> (5-L-Glutamyl)-L-amino acid. Glutathione + L-Amino acid <=> Cys-Gly + (5-L-Glutamyl)-L-amino acid (R01262, EC 2.3.2.2). Catalysed by gamma-glutamyltranspeptidase / glutathione hydrolase / leukotriene-C4 hydrolase: 110747899, 110751084, 110774412.
(5-L-Glutamyl)-L-amino acid <=> 5-Oxoproline. (5-L-Glutamyl)-L-amino acid <=> 5-Oxoproline + L-Amino acid (R03749, EC 4.3.2.9). Catalysed by gamma-glutamylcyclotransferase, plant: 110750525, 110761222.
Glutathione <=> R-S-Glutathione. RX + Glutathione <=> Halide + R-S-Glutathione (R03522, EC 2.5.1.18). Catalysed by glutathione S-transferase: 110745233, 110746659, 110746866, 110747030, 110747533, 110747534, 110748995, 110750084, 110750085, 110750086, 110750087, 110750088, 110750097, 110750791, 110750866, 110750867, 110750902, 110750903, 110750904, 110750923, 110751417, 110751939, 110755366, GSTT1 (110758021), 110760473, 110761069, 110761756, 110761758, 110762273, 110762274, 110762367, 110762378, 110762389, 110765075, GSTF11 (110765104), 110765155, 110765923, 110765924, 110765940, 110767241, 110769424, 110769425, 110769426, 110769427, 110769812, 110769813, 110770522, 110770534, 110770809, 110771024, 110771832, 110772541, 110772738, 110772745, 110772764, 110772774, 110772784, 110772807, 110772813, 110772847, 110772857, 110772879, 110772890; glutathione dehydrogenase/transferase: DHAR3, 110756668.
R-S-Glutathione <=> R-S-Cysteinylglycine. R-S-Glutathione + H2O <=> R-S-Cysteinylglycine + L-Glutamate (R03916, EC 2.3.2.2). Catalysed by gamma-glutamyltranspeptidase / glutathione hydrolase / leukotriene-C4 hydrolase: 110747899, 110751084, 110774412.
R-S-Cysteinylglycine <=> S-Substituted L-cysteine. R-S-Cysteinylglycine + H2O <=> S-Substituted L-cysteine + Glycine (R04951, EC 3.4.11.1, 3.4.11.2). Catalysed by leucyl aminopeptidase: 110756922; aminopeptidase N: 110762452.
Glutathione disulfide <=> Glutathione. 2 Glutathione + NADP+ <=> Glutathione disulfide + NADPH + H+ (R00115, EC 1.8.1.7). Catalysed by glutathione reductase (NADPH): 110758941, GR (110763442).
Glutathione disulfide <=> Glutathione. Hydrogen peroxide + 2 Glutathione <=> Glutathione disulfide + 2 H2O (R00274, EC 1.11.1.9). Catalysed by glutathione peroxidase: 110745560, 110758018, 110758024, 110758026, 110758032, 110762682.
Glutathione disulfide <=> Glutathione. 2 Glutathione + ROOH <=> Glutathione disulfide + H2O + ROH (R12578, EC 1.11.1.27). Catalysed by peroxiredoxin 6: PER1.
Paragloboside <=> IV4Gala-nLc4-Cer. UDP-D-galactose + Paragloboside <=> UDP + IV4Gala-nLc4-Cer (R11375, EC 2.4.1.228). Catalysed by lactosylceramide 4-alpha-galactosyltransferase: 110765067, 110765068, 110765069, 110766754, 110766813.
Dolichyl diphosphate <=> Dolichyl phosphate. Dolichyl diphosphate + H2O <=> Dolichyl phosphate + Orthophosphate (R01004, EC 3.6.1.43). Catalysed by dolichyldiphosphatase: LPPGAMMA (110750710).
Peptide <=> L-Proline. Peptide + H2O <=> L-Proline + Peptide (R00135, EC 3.4.11.5). Catalysed by proline iminopeptidase: PIP (110757265).
Pyridoxal <=> Pyridoxal phosphate. Pyridoxal phosphate + H2O <=> Pyridoxal + Orthophosphate (R00173, EC 3.1.3.74). Catalysed by pyridoxal phosphate phosphatase PHOSPHO2: 110744806, 110748872, 110751000, 110769866, 110769868.
P1,P3-Bis(5'-adenosyl) triphosphate <=> ADP. P1,P3-Bis(5'-adenosyl) triphosphate + H2O <=> ADP + AMP (R00187, EC 3.6.1.29). Catalysed by bis(5'-adenosyl)-triphosphatase: FHIT (110750845).
L-Asparagine <=> L-Aspartate. L-Asparagine + H2O <=> L-Aspartate + Ammonia (R00485, EC 3.5.1.1). Catalysed by L-asparaginase / beta-aspartyl-peptidase: ASPGA1 (110753386), ASPGB1 (110761940).
Formamide <=> Ammonia. Formamide + H2O <=> Formate + Ammonia (R00524, EC 3.5.1.49). Catalysed by formamidase: 110772775.
L-Asparagine <=> L-Aspartate. ATP + L-Aspartate + L-Glutamine + H2O <=> AMP + Diphosphate + L-Asparagine + L-Glutamate (R00578, EC 6.3.5.4). Catalysed by asparagine synthase (glutamine-hydrolysing): ASN2 (110746251), 110758710.
ITP <=> IDP. ITP + H2O <=> IDP + Orthophosphate (R00719, EC 3.6.1.5). Catalysed by apyrase: 110751321, 110766037; apyrase: 110770308.
IDP <=> IMP. IDP + H2O <=> IMP + Orthophosphate (R00961, EC 3.6.1.5). Catalysed by apyrase: 110751321, 110766037; apyrase: 110770308.
ITP <=> IMP. ITP + H2O <=> IMP + Diphosphate (R00720, EC 3.6.1.66). Catalysed by XTP/dITP diphosphohydrolase: 110750928.
ITP <=> IDP. ATP + IDP <=> ADP + ITP (R00722, EC 2.7.4.6). Catalysed by nucleoside-diphosphate kinase: NDPK1, NDPK2.
Ethanol <=> Acetaldehyde. Ethanol + NADP+ <=> Acetaldehyde + NADPH + H+ (R00746, EC 1.1.1.2). Catalysed by alcohol dehydrogenase (NADP+): 110754598, 110763227, 110763228, 110763233, 110766537.
Ethanol <=> Acetaldehyde. Ethanol + NAD+ <=> Acetaldehyde + NADH + H+ (R00754, EC 1.1.1.1). Catalysed by alcohol dehydrogenase: 110745784, 110758905; S-(hydroxymethyl)glutathione dehydrogenase / alcohol dehydrogenase: 110746652, HOT5, 110758566, 110772060; alcohol dehydrogenase class-P: 110745784, 110758905, 110769688, 110770700, 110770701, 110773415, 110773417, 110773421, 110773422, 110773423, 110774577.
2-(alpha-Hydroxyethyl)thiamine diphosphate <=> Acetaldehyde. Acetaldehyde + Thiamin diphosphate <=> 2-(alpha-Hydroxyethyl)thiamine diphosphate (R00755, EC 4.1.1.1). Catalysed by pyruvate decarboxylase: 110755000, 110758412, 110758718, 110768434.
Sucrose 6'-phosphate <=> UDP-glucose. UDP-glucose + D-Fructose 6-phosphate <=> UDP + Sucrose 6'-phosphate (R00766, EC 2.4.1.14). Catalysed by sucrose-phosphate synthase: SPS3F (110746034), SPS1F (110752667), ATSPS4F (110755941), 110763790.
D-Sorbitol <=> D-Fructose. D-Sorbitol + NAD+ <=> D-Fructose + NADH + H+ (R00875, EC 1.1.1.14). Catalysed by L-iditol 2-dehydrogenase: 110767643, 110772631, 110772632, 110772633.
Dolichyl phosphate D-mannose <=> GDP-mannose + Dolichyl phosphate. GDP-mannose + Dolichyl phosphate <=> GDP + Dolichyl phosphate D-mannose (R01009, EC 2.4.1.83). Catalysed by dolichol-phosphate mannosyltransferase: DPMS1 (110758964); dolichol phosphate-mannose biosynthesis regulatory protein: DPMS2; dolichol-phosphate mannosyltransferase subunit 3: 110757009.
D-Ribose <=> D-Ribose 5-phosphate. ATP + D-Ribose <=> ADP + D-Ribose 5-phosphate (R01051, EC 2.7.1.15). Catalysed by ribokinase: 110772283.
ADP-ribose <=> D-Ribose 5-phosphate. ADP-ribose + H2O <=> AMP + D-Ribose 5-phosphate (R01054, EC 3.6.1.13, 3.6.1.53). Catalysed by manganese-dependent ADP-ribose/CDP-alcohol diphosphatase: 110745894; ADP-ribose/FAD diphosphatase: NUDX23.
L-Asparagine <=> 3-Cyano-L-alanine. L-Asparagine <=> 3-Cyano-L-alanine + H2O (R01267, EC 3.5.5.4, 4.2.1.65). Catalysed by beta-cyano-L-alanine hydratase/nitrilase: NIT4, 110761217.
Nicotinamide-beta-riboside <=> Nicotinamide. Nicotinamide-beta-riboside + H2O <=> Nicotinamide + D-Ribose (R01273, EC 3.2.2.3). Catalysed by uridine nucleosidase: URH1, URH2.
2-Oxosuccinamate <=> Oxaloacetate. 2-Oxosuccinamate + H2O <=> Oxaloacetate + Ammonia (R00348, EC 3.5.1.3). Catalysed by omega-amidase: 110744877, 110765515.
Acyl-[acyl-carrier protein] <=> trans-2,3-Dehydroacyl-[acyl-carrier protein]. Acyl-[acyl-carrier protein] + NADP+ <=> trans-2,3-Dehydroacyl-[acyl-carrier protein] + NADPH + H+ (R01404, EC 1.3.1.10, 1.3.1.-). Catalysed by enoyl-[acyl-carrier protein] reductase I: 110770733, 110770952; mitochondrial enoyl-[acyl-carrier protein] reductase / trans-2-enoyl-CoA reductase: 110752808.
1,4-beta-D-Xylan <=> D-Xylose. D-Xylose + 1,4-beta-D-Xylan <=> 1,4-beta-D-Xylan + H2O (R01433, EC 3.2.1.37). Catalysed by xylan 1,4-beta-xylosidase: 110763726, 110767071, 110774073.
D-Xylose <=> D-Xylulose (R01432, EC 5.3.1.5). Catalysed by xylose isomerase: 110752518.
alpha-D-Xylose 1-phosphate <=> UDP-D-xylose. UTP + alpha-D-Xylose 1-phosphate <=> Diphosphate + UDP-D-xylose (R01471, EC 2.7.7.64). Catalysed by UDP-sugar pyrophosphorylase: USP.
Deoxycytidine <=> dCMP. dCMP + H2O <=> Deoxycytidine + Orthophosphate (R01664, EC 3.1.3.5, 3.1.3.89). Catalysed by 5'-nucleotidase: 110752025; 5'/3'-nucleotidase: 110749113, 110755042, 110759487; 5'-deoxynucleotidase: 110757764, 110760825.
Butanoic acid <=> Butanoyl-CoA. ATP + Butanoic acid + CoA <=> AMP + Diphosphate + Butanoyl-CoA (R01176, EC 6.2.1.2). Catalysed by acetate/butyrate---CoA ligase: AAE7.
Pyridoxal <=> Pyridoxine. Pyridoxine + NADP+ <=> Pyridoxal + NADPH + H+ (R01708, EC 1.1.1.65). Catalysed by pyridoxine 4-dehydrogenase: PLR1 (110749591).
Pyridoxal <=> Pyridoxamine. Pyridoxamine + H2O + Oxygen <=> Pyridoxal + Ammonia + Hydrogen peroxide (R01710, EC 1.4.3.5). Catalysed by pyridoxamine 5'-phosphate oxidase: 110757641.
Pyridoxal <=> Pyridoxine. Pyridoxine + Oxygen <=> Pyridoxal + Hydrogen peroxide (R01711, EC 1.4.3.5). Catalysed by pyridoxamine 5'-phosphate oxidase: 110757641.
(R)-S-Lactoylglutathione <=> (R)-Lactate. (R)-S-Lactoylglutathione + H2O <=> Glutathione + (R)-Lactate (R01736, EC 3.1.2.6). Catalysed by hydroxyacylglutathione hydrolase: GLY2 (110768964), 110769134.
ADP-ribose <=> alpha-D-Ribose 1-phosphate. ADP-ribose + H2O <=> alpha-D-Ribose 1-phosphate + AMP (R01885, EC 3.6.1.21). Catalysed by ADP-sugar diphosphatase: NUDX14.
D-Glucosamine <=> D-Glucosamine 6-phosphate. ATP + D-Glucosamine <=> ADP + D-Glucosamine 6-phosphate (R01961, EC 2.7.1.1). Catalysed by hexokinase: 110744381, 110751073, HKL1, HXK3, HKL3.
Imidazole-4-acetaldehyde <=> Imidazole-4-acetate. Imidazole-4-acetaldehyde + NAD+ + H2O <=> Imidazole-4-acetate + NADH + H+ (R04065, EC 1.2.1.3). Catalysed by aldehyde dehydrogenase (NAD+): 110750545, 110753220, ALDH3F1, ALDH2B4, ALDH3I1, ALDH22A1; aldehyde dehydrogenase family 7 member A1: ALDH7B4.
5alpha-Pregnane-3,20-dione <=> Progesterone. 5alpha-Pregnane-3,20-dione + NADP+ <=> Progesterone + NADPH + H+ (R02208, EC 1.3.1.22). Catalysed by 3-oxo-5-alpha-steroid 4-dehydrogenase 3 / polyprenol reductase: 110750327.
Arachidonate <=> Phosphatidylcholine. Phosphatidylcholine + H2O <=> 1-Acyl-sn-glycero-3-phosphocholine + Arachidonate (R01317, EC 3.1.1.4). Catalysed by secretory phospholipase A2: PLA2-ALPHA; TAG lipase / steryl ester hydrolase / phospholipase A2 / LPA acyltransferase: SDP1.
Nicotinamide-beta-riboside <=> Nicotinamide D-ribonucleotide. Nicotinamide D-ribonucleotide + H2O <=> Nicotinamide-beta-riboside + Orthophosphate (R02323, EC 3.1.3.5, 3.1.3.-). Catalysed by 5'-nucleotidase: 110752025; 5'/3'-nucleotidase: 110749113, 110755042, 110759487; pyrimidine and pyridine-specific 5'-nucleotidase: 110755755.
Nicotinamide D-ribonucleotide <=> NAD+. NAD+ + H2O <=> AMP + Nicotinamide D-ribonucleotide (R00103, EC 3.6.1.22, 3.6.1.9). Catalysed by ectonucleotide pyrophosphatase/phosphodiesterase family member 1/3: 110751007; NAD+ diphosphatase: NUDX19.
Nicotinamide D-ribonucleotide <=> NAD+. ATP + Nicotinamide D-ribonucleotide <=> Diphosphate + NAD+ (R00137, EC 2.7.7.1, 2.7.7.18). Catalysed by nicotinamide mononucleotide adenylyltransferase: 110764473, 110764948.
Deoxycytidine <=> Deoxyuridine. Deoxycytidine + H2O <=> Deoxyuridine + Ammonia (R02485, EC 3.5.4.5). Catalysed by cytidine deaminase: 110751152.
Deoxyuridine <=> dUMP. ATP + Deoxyuridine <=> ADP + dUMP (R02099, EC 2.7.1.21). Catalysed by thymidine kinase: TK1A, 110771632.
Deoxyuridine <=> dUMP. dUMP + H2O <=> Deoxyuridine + Orthophosphate (R02102, EC 3.1.3.5, 3.1.3.89). Catalysed by 5'-nucleotidase: 110752025; 5'/3'-nucleotidase: 110749113, 110755042, 110759487; 5'-deoxynucleotidase: 110757764, 110760825.
Cinnamaldehyde <=> Cinnamoyl-CoA. Cinnamaldehyde + CoA + NADP+ <=> Cinnamoyl-CoA + NADPH + H+ (R02506, EC 1.2.1.44). Catalysed by cinnamoyl-CoA reductase: 110753928, 110763383, 110763385, 110770917, 110774483.
Cinnamoyl-CoA <=> trans-Cinnamate. ATP + trans-Cinnamate + CoA <=> AMP + Diphosphate + Cinnamoyl-CoA (R02255, EC 6.2.1.12). Catalysed by 4-coumarate--CoA ligase: 110745206, 110746098, 110749086, 110753122, 110753143, 110753456, 110755459, 110758567, 110766263, ACOS5.
(R)-S-Lactoylglutathione <=> Methylglyoxal. (R)-S-Lactoylglutathione <=> Glutathione + Methylglyoxal (R02530, EC 4.4.1.5). Catalysed by lactoylglutathione lyase: 110751094, 110755460, 110761332, GLX1 (110763091).
Prostaglandin F2alpha <=> Prostaglandin E2. Prostaglandin F2alpha + NADP+ <=> Prostaglandin E2 + NADPH + H+ (R02581, EC 1.1.1.184, 1.1.1.189). Catalysed by carbonyl reductase 1: 110763930, 110769636.
Prostaglandin E2 <=> Prostaglandin H2. Prostaglandin H2 <=> Prostaglandin E2 (R02265, EC 5.3.99.3). Catalysed by microsomal prostaglandin-E synthase 2: 110747276, 110768327.
N-Trimethyl-2-aminoethylphosphonate <=> CMP-N-trimethyl-2-aminoethylphosphonate. CTP + N-Trimethyl-2-aminoethylphosphonate <=> Diphosphate + CMP-N-trimethyl-2-aminoethylphosphonate (R02590, EC 2.7.7.15). Catalysed by choline-phosphate cytidylyltransferase: 110745286, 110768719.
beta-D-Fructose 2,6-bisphosphate <=> beta-D-Fructose 6-phosphate. beta-D-Fructose 2,6-bisphosphate + H2O <=> beta-D-Fructose 6-phosphate + Orthophosphate (R02731, EC 3.1.3.46). Catalysed by 6-phosphofructo-2-kinase / fructose-2,6-biphosphatase 3: F2KP (110758694).
beta-D-Fructose 6-phosphate <=> alpha-D-Glucose 6-phosphate. alpha-D-Glucose 6-phosphate <=> beta-D-Fructose 6-phosphate (R02740, EC 5.3.1.9). Catalysed by glucose-6-phosphate isomerase: PGI1, 110767254.
2-Deoxy-D-ribose 5-phosphate <=> Deoxyribose. 2-Deoxy-D-ribose 5-phosphate + ADP <=> Deoxyribose + ATP (R02750, EC 2.7.1.15). Catalysed by ribokinase: 110772283.
3-Oxoacyl-[acyl-carrier protein] <=> (3R)-3-Hydroxyacyl-[acyl-carrier protein]. (3R)-3-Hydroxyacyl-[acyl-carrier protein] + NADP+ <=> 3-Oxoacyl-[acyl-carrier protein] + NADPH + H+ (R02767, EC 1.1.1.100). Catalysed by 3-oxoacyl-[acyl-carrier protein] reductase: 110753097, 110768057, 110771206, 110771825.
(3R)-3-Hydroxyacyl-[acyl-carrier protein] <=> trans-2,3-Dehydroacyl-[acyl-carrier protein]. (3R)-3-Hydroxyacyl-[acyl-carrier protein] <=> trans-2,3-Dehydroacyl-[acyl-carrier protein] + H2O (R10208, EC 4.2.1.59). Catalysed by 3-hydroxyacyl-[acyl-carrier-protein] dehydratase: 110767044, 110774268.
UDPMurNAc(oyl-L-Ala-D-gamma-Glu-L-Lys-D-Ala-D-Ala) <=> MurAc(oyl-L-Ala-D-gamma-Glu-L-Lys-D-Ala-D-Ala)-diphospho-undecaprenol. UDPMurNAc(oyl-L-Ala-D-gamma-Glu-L-Lys-D-Ala-D-Ala) + di-trans,poly-cis-Undecaprenyl phosphate <=> UMP + MurAc(oyl-L-Ala-D-gamma-Glu-L-Lys-D-Ala-D-Ala)-diphospho-undecaprenol (R05629, EC 2.7.8.13). Catalysed by phospho-N-acetylmuramoyl-pentapeptide-transferase: TRANS11.
MurAc(oyl-L-Ala-D-gamma-Glu-L-Lys-D-Ala-D-Ala)-diphospho-undecaprenol <=> Undecaprenyl-diphospho-N-acetylmuramoyl-(N-acetylglucosamine)-L-alanyl-gamma-D-glutamyl-L-lysyl-D-alanyl-D-alanine. MurAc(oyl-L-Ala-D-gamma-Glu-L-Lys-D-Ala-D-Ala)-diphospho-undecaprenol + UDP-N-acetyl-alpha-D-glucosamine <=> Undecaprenyl-diphospho-N-acetylmuramoyl-(N-acetylglucosamine)-L-alanyl-gamma-D-glutamyl-L-lysyl-D-alanyl-D-alanine + UDP (R05662, EC 2.4.1.227). Catalysed by UDP-N-acetylglucosamine--N-acetylmuramyl-(pentapeptide) pyrophosphoryl-undecaprenol N-acetylglucosamine transferase: 110754107.
XTP <=> Xanthosine 5'-phosphate. XTP + H2O <=> Xanthosine 5'-phosphate + Diphosphate (R02720, EC 3.6.1.66). Catalysed by XTP/dITP diphosphohydrolase: 110750928.
Tropine <=> Tropinone. Tropine + NADP+ <=> Tropinone + NADPH + H+ (R02832, EC 1.1.1.206). Catalysed by tropinone reductase I: 110754403, 110754406, 110756690, 110757069, 110757070, 110757072, 110773454, 110773455, 110773470, 110773471.
Pantetheine <=> Pantetheine 4'-phosphate. ATP + Pantetheine <=> ADP + Pantetheine 4'-phosphate (R02971, EC 2.7.1.33). Catalysed by type II pantothenate kinase: PANK1.
Leukotriene B4 <=> Leukotriene A4. Leukotriene A4 + H2O <=> Leukotriene B4 (R03057, EC 3.3.2.6). Catalysed by leukotriene-A4 hydrolase: 110761075.
3-Mercaptolactate <=> Mercaptopyruvate. 3-Mercaptolactate + NAD+ <=> Mercaptopyruvate + NADH + H+ (R03104, EC 1.1.1.27). Catalysed by L-lactate dehydrogenase: 110762791, 110765122.
Kaempferol <=> Dihydrokaempferol. Dihydrokaempferol + 2-Oxoglutarate + Oxygen <=> Kaempferol + Succinate + CO2 + H2O (R03126, EC 1.14.20.6). Catalysed by flavonol synthase: 110753589, 110753698, 110754141.
4-Trimethylammoniobutanal <=> 4-Trimethylammoniobutanoate. 4-Trimethylammoniobutanal + NAD+ + H2O <=> 4-Trimethylammoniobutanoate + NADH + H+ (R03283, EC 1.2.1.3). Catalysed by aldehyde dehydrogenase (NAD+): 110750545, 110753220, ALDH3F1, ALDH2B4, ALDH3I1, ALDH22A1; aldehyde dehydrogenase family 7 member A1: ALDH7B4.
1D-myo-Inositol 3,4,5,6-tetrakisphosphate <=> 1D-myo-Inositol 1,3,4,5,6-pentakisphosphate. ATP + 1D-myo-Inositol 3,4,5,6-tetrakisphosphate <=> ADP + 1D-myo-Inositol 1,3,4,5,6-pentakisphosphate (R03479, EC 2.7.1.134). Catalysed by inositol-1,3,4-trisphosphate 5/6-kinase / inositol-tetrakisphosphate 1-kinase: 110758620, 110760197, 110772105, ITPK1.
2-Hydroxyglutarate <=> 2-Oxoglutarate. 2-Hydroxyglutarate + FAD <=> 2-Oxoglutarate + FADH2 (R03534, EC 1.1.99.2). Catalysed by 2-hydroxyglutarate dehydrogenase: 110772356.
3'-AMP <=> Adenosine. 3'-AMP + H2O <=> Adenosine + Orthophosphate (R01562, EC 3.1.3.6). Catalysed by 5'/3'-nucleotidase: 110749113, 110755042, 110759487.
3'-UMP <=> Uridine. 3'-UMP + H2O <=> Uridine + Orthophosphate (R01877, EC 3.1.3.6). Catalysed by 5'/3'-nucleotidase: 110749113, 110755042, 110759487.
Cyanate <=> Carbamate. Cyanate + H+ + HCO3- <=> CO2 + Carbamate (R03546, EC 4.2.1.104). Catalysed by cyanate lyase: CYN (110745733).
Carbamate <=> Carbamoyl phosphate. ATP + Carbamate <=> ADP + Carbamoyl phosphate (R01395, EC 6.3.5.5). Catalysed by carbamoyl-phosphate synthase large subunit: CARB; carbamoyl-phosphate synthase small subunit: 110770946, 110771713.
L-Selenocysteine <=> L-Alanine + Hydrogen selenide. L-Selenocysteine + Reduced acceptor <=> Hydrogen selenide + L-Alanine + Acceptor (R03599, EC 4.4.1.16). Catalysed by cysteine desulfurase / selenocysteine lyase: 110744714, 110764864.
(9Z,11E)-(13S)-13-Hydroperoxyoctadeca-9,11-dienoic acid <=> Linoleate. Linoleate + Oxygen <=> (9Z,11E)-(13S)-13-Hydroperoxyoctadeca-9,11-dienoic acid (R03626, EC 1.13.11.12). Catalysed by lipoxygenase: 110745804, LOX6, 110758819, 110763971, 110763981, 110766786, 110768882.
Linoleate <=> Phosphatidylcholine. Phosphatidylcholine + H2O <=> 1-Acyl-sn-glycero-3-phosphocholine + Linoleate (R07064, EC 3.1.1.4). Catalysed by secretory phospholipase A2: PLA2-ALPHA; TAG lipase / steryl ester hydrolase / phospholipase A2 / LPA acyltransferase: SDP1.
Glutaminyl-tRNA <=> L-Glutamine. ATP + L-Glutamine + tRNA(Gln) <=> AMP + Diphosphate + Glutaminyl-tRNA (R03652, EC 6.1.1.18). Catalysed by glutaminyl-tRNA synthetase: 110764096.
Aminoacetone <=> Methylglyoxal. Aminoacetone + H2O + Oxygen <=> Methylglyoxal + Ammonia + Hydrogen peroxide (R02529, EC 1.4.3.21). Catalysed by primary-amine oxidase: 110745884, 110753666, 110755050, 110755051, AO1, 110755818.
Phylloquinone <=> Phylloquinol. Phylloquinone + NADH + H+ <=> Phylloquinol + NAD+ (R03816, EC 1.6.5.2). Catalysed by NAD(P)H dehydrogenase (quinone): 110748409, FQR1, 110752896, 110753033, 110758702, 110769289.
Tryparedoxin <=> Tryparedoxin disulfide. 2'-Deoxyribonucleoside diphosphate + Tryparedoxin disulfide + H2O <=> Ribonucleoside diphosphate + Tryparedoxin (R08363, EC 1.17.4.1). Catalysed by ribonucleoside-diphosphate reductase subunit M1: 110750688; ribonucleoside-diphosphate reductase subunit M2: 110747817, RNR2A, TSO2.
Protein lysine <=> Protein N6-methyl-L-lysine. Protein lysine + S-Adenosyl-L-methionine <=> Protein N6-methyl-L-lysine + S-Adenosyl-L-homocysteine (R03875, EC 2.1.1.354, 2.1.1.355, 2.1.1.356, 2.1.1.357, 2.1.1.368, 2.1.1.369, 2.1.1.60). Catalysed by [histone H3]-lysine9 N-trimethyltransferase EHMT: 110756442, SUVH4 (110764407), 110765817; [histone H3]-lysine4/36 N-trimethyltransferase SMYD: SDG37 (110753335); [histone H3]-lysine27 N-trimethyltransferase EZH2: 110749358; [histone H3]-lysine36 N-dimethyltransferase SETMAR: SDG20 (110757899); calmodulin-lysine N-methyltransferase: 110757791; [histone H3]-lysine4 N-trimethyltransferase ATXR3: SDG2 (110754448); [histone H3]-lysine9 N-dimethyltransferase: 110746751, 110763839; [histone H3]-lysine27 N-methyltransferase: ATXR6 (110749561).
Protein N6-methyl-L-lysine <=> Protein N6,N6-dimethyl-L-lysine. S-Adenosyl-L-methionine + Protein N6-methyl-L-lysine <=> S-Adenosyl-L-homocysteine + Protein N6,N6-dimethyl-L-lysine (R04866, EC 2.1.1.354, 2.1.1.355, 2.1.1.356, 2.1.1.357, 2.1.1.368, 2.1.1.60). Catalysed by [histone H3]-lysine9 N-trimethyltransferase EHMT: 110756442, SUVH4, 110765817; [histone H3]-lysine4/36 N-trimethyltransferase SMYD: SDG37; [histone H3]-lysine27 N-trimethyltransferase EZH2: 110749358; [histone H3]-lysine36 N-dimethyltransferase SETMAR: SDG20; calmodulin-lysine N-methyltransferase: 110757791; [histone H3]-lysine4 N-trimethyltransferase ATXR3: SDG2; [histone H3]-lysine9 N-dimethyltransferase: 110746751, 110763839.
Protein N6,N6-dimethyl-L-lysine <=> Protein N6,N6,N6-trimethyl-L-lysine. S-Adenosyl-L-methionine + Protein N6,N6-dimethyl-L-lysine <=> S-Adenosyl-L-homocysteine + Protein N6,N6,N6-trimethyl-L-lysine (R04867, EC 2.1.1.354, 2.1.1.355, 2.1.1.356, 2.1.1.60). Catalysed by [histone H3]-lysine9 N-trimethyltransferase EHMT: 110756442, SUVH4, 110765817; [histone H3]-lysine4/36 N-trimethyltransferase SMYD: SDG37; [histone H3]-lysine27 N-trimethyltransferase EZH2: 110749358; calmodulin-lysine N-methyltransferase: 110757791; [histone H3]-lysine4 N-trimethyltransferase ATXR3: SDG2.
Glutaminyl-tRNA <=> L-Glutamyl-tRNA(Gln). Glutaminyl-tRNA + L-Glutamate + Orthophosphate + ADP <=> L-Glutamyl-tRNA(Gln) + L-Glutamine + ATP + H2O (R03905, EC 6.3.5.7). Catalysed by aspartyl-tRNA(Asn)/glutamyl-tRNA(Gln) amidotransferase subunit A: 110744496; aspartyl-tRNA(Asn)/glutamyl-tRNA(Gln) amidotransferase subunit B: GATB (110765820); aspartyl-tRNA(Asn)/glutamyl-tRNA(Gln) amidotransferase subunit C: 110748732, 110761259.
3'-CMP <=> Cytidine. 3'-CMP + H2O <=> Cytidine + Orthophosphate (R02370, EC 3.1.3.6). Catalysed by 5'/3'-nucleotidase: 110749113, 110755042, 110759487.
3-Hydroxyisovaleryl-CoA <=> 3-Methylcrotonyl-CoA. 3-Hydroxyisovaleryl-CoA <=> 3-Methylcrotonyl-CoA + H2O (R04137, EC 4.2.1.17). Catalysed by enoyl-CoA hydratase: ECHIA.
Globoside <=> alpha-D-Galactosyl-(1->4)-beta-D-galactosyl-(1->4)-beta-D-glucosyl-(1<->1)-ceramide. alpha-D-Galactosyl-(1->4)-beta-D-galactosyl-(1->4)-beta-D-glucosyl-(1<->1)-ceramide + N-Acetyl-D-galactosamine <=> Globoside + H2O (R04184, EC 3.2.1.52). Catalysed by hexosaminidase: HEXO1, 110756681, HEXO2.
alpha-D-Galactosyl-(1->4)-beta-D-galactosyl-(1->4)-beta-D-glucosyl-(1<->1)-ceramide <=> Lactosylceramide. alpha-D-Galactosyl-(1->4)-beta-D-galactosyl-(1->4)-beta-D-glucosyl-(1<->1)-ceramide + H2O <=> D-Galactose + Lactosylceramide (R03618, EC 3.2.1.22). Catalysed by alpha-galactosidase: 110745760, 110763891, 110763907, 110770867.
(2S,3S)-3-Hydroxy-2-methylbutanoyl-CoA <=> 2-Methylbut-2-enoyl-CoA. (2S,3S)-3-Hydroxy-2-methylbutanoyl-CoA <=> 2-Methylbut-2-enoyl-CoA + H2O (R04204, EC 4.2.1.17). Catalysed by enoyl-CoA hydratase: ECHIA.
2-Methylbut-2-enoyl-CoA <=> (S)-2-Methylbutanoyl-CoA. (S)-2-Methylbutanoyl-CoA + Acceptor <=> 2-Methylbut-2-enoyl-CoA + Reduced acceptor (R03172, EC 1.3.8.7). Catalysed by acyl-CoA dehydrogenase: IBR3.
2-Aminoethylphosphonate <=> CMP-2-aminoethylphosphonate. CTP + 2-Aminoethylphosphonate <=> Diphosphate + CMP-2-aminoethylphosphonate (R04247, EC 2.7.7.14). Catalysed by ethanolamine-phosphate cytidylyltransferase: 110758397, PECT1.
CMP-2-aminoethylphosphonate <=> Diacylglyceryl-2-aminoethylphosphonate. CMP-2-aminoethylphosphonate + 1,2-Diacyl-sn-glycerol <=> CMP + Diacylglyceryl-2-aminoethylphosphonate (R04920, EC 2.7.8.1). Catalysed by ethanolaminephosphotransferase: 110768488.
O-1-Alk-1-enyl-2-acyl-sn-glycero-3-phosphoethanolamine <=> 1-Alkenyl-2-acylglycerol. O-1-Alk-1-enyl-2-acyl-sn-glycero-3-phosphoethanolamine + H2O <=> 1-Alkenyl-2-acylglycerol + Ethanolamine phosphate (R07381, EC 3.1.4.3). Catalysed by phospholipase C: 110752694, 110752696, 110752699, 110756311, NPC1, NPC6.
O-1-Alk-1-enyl-2-acyl-sn-glycero-3-phosphoethanolamine <=> 1-Alkenyl-2-acylglycerol. O-1-Alk-1-enyl-2-acyl-sn-glycero-3-phosphoethanolamine + CMP <=> 1-Alkenyl-2-acylglycerol + CDP-ethanolamine (R07384, EC 2.7.8.1). Catalysed by ethanolaminephosphotransferase: 110768488.
O-1-Alk-1-enyl-2-acyl-sn-glycero-3-phosphoethanolamine <=> 2-Acyl-1-(1-alkenyl)-sn-glycero-3-phosphate. O-1-Alk-1-enyl-2-acyl-sn-glycero-3-phosphoethanolamine + H2O <=> 2-Acyl-1-(1-alkenyl)-sn-glycero-3-phosphate + Ethanolamine (R07385, EC 3.1.4.4). Catalysed by phospholipase D3/4: 110762658.
Phosphatidylinositol-3,4,5-trisphosphate <=> 1-Phosphatidyl-D-myo-inositol 4,5-bisphosphate. Phosphatidylinositol-3,4,5-trisphosphate + H2O <=> 1-Phosphatidyl-D-myo-inositol 4,5-bisphosphate + Orthophosphate (R04513, EC 3.1.3.67). Catalysed by phosphatidylinositol-3,4,5-trisphosphate 3-phosphatase and dual-specificity protein phosphatase PTEN: PEN2, PTEN1, 110750623.
D-Galactosyl-N-acetyl-D-galactosaminyl-(N-acetylneuraminyl)-D-galactosyl-D-glucosylceramide <=> N-Acetyl-D-galactosaminyl-(N-acetylneuraminyl)-D-galactosyl-D-glucosylceramide. D-Galactosyl-N-acetyl-D-galactosaminyl-(N-acetylneuraminyl)-D-galactosyl-D-glucosylceramide + H2O <=> N-Acetyl-D-galactosaminyl-(N-acetylneuraminyl)-D-galactosyl-D-glucosylceramide + D-Galactose (R04633, EC 3.2.1.23). Catalysed by beta-galactosidase: BGAL17.
N-Acetyl-D-galactosaminyl-(N-acetylneuraminyl)-D-galactosyl-D-glucosylceramide <=> GM3. N-Acetyl-D-galactosaminyl-(N-acetylneuraminyl)-D-galactosyl-D-glucosylceramide + H2O <=> GM3 + N-Acetyl-D-galactosamine (R04586, EC 3.2.1.52). Catalysed by hexosaminidase: HEXO1, 110756681, HEXO2.
5-Hydroxyindoleacetaldehyde <=> 5-Hydroxyindoleacetate. 5-Hydroxyindoleacetaldehyde + NAD+ + H2O <=> 5-Hydroxyindoleacetate + H+ + NADH (R04903, EC 1.2.1.3). Catalysed by aldehyde dehydrogenase (NAD+): 110750545, 110753220, ALDH3F1, ALDH2B4, ALDH3I1, ALDH22A1; aldehyde dehydrogenase family 7 member A1: ALDH7B4.
5-Hydroxykynurenamine <=> 5-Hydroxykynurenine. 5-Hydroxykynurenamine + CO2 <=> 5-Hydroxykynurenine (R04909, EC 4.1.1.28). Catalysed by aromatic-L-amino-acid/L-tryptophan decarboxylase: 110747040, 110755508, 110760942, AAS, 110772230.
L-Selenocystathionine <=> Selenohomocysteine. L-Selenocystathionine + H2O <=> Selenohomocysteine + Ammonia + Pyruvate (R04941, EC 4.4.1.13). Catalysed by cysteine-S-conjugate beta-lyase: CBL.
